Transport, solvent extrusion in an organism or community that the file does not name
Subsystem of SRR9222407.asm1 (Gibbons-Lab/2021_microbiome_course_data), a genome-scale metabolic model of an organism or community that the file does not name. It holds 19 reactions and 10 genes.
The model file names no subsystems; reactions are grouped by the subsystem or pathway that their identifiers have in BiGG, VMH, KEGG or MetaCyc, so a group may be only a fragment of its pathway.

1. Ampicilin  transport out via proton antiport TtgABC system  cytoplasmexternal
   Ampicillin [cytosol] + H+ [periplasm] → Ampicillin [extracellular space] + H+ [cytosol]
   Genes: k141_2637_3 or (k141_1264_30 and k141_1558_1 and k141_177_14)

2. Ampicilin  transport out via proton antiport TtgABC system  periplasmexternal
   Ampicillin [periplasm] + H+ [periplasm] → Ampicillin [extracellular space] + H+ [cytosol]
   Genes: k141_2637_3 or (k141_1264_30 and k141_1558_1 and k141_177_14)

3. Chloramphenicol extrusion
   Chloramphenicol [cytosol] + H+ [periplasm] → Chloramphenicol [extracellular space] + H+ [cytosol]
   Genes: k141_2637_3 or (k141_1264_30 and k141_1558_1 and k141_177_14)

4. Chloramphenicol extrusion via ABC system
   ATP [cytosol] + Chloramphenicol [cytosol] + H2O [cytosol] → ADP [cytosol] + Chloramphenicol [extracellular space] + H+ [cytosol] + Phosphate [cytosol]
   Genes: k141_209_2 and k141_2178_4

5. Formaldehyde extrusion pump
   Formaldehyde [cytosol] + H+ [periplasm] → Formaldehyde [extracellular space] + H+ [cytosol]
   Genes: k141_1264_30 and k141_532_1 and k141_532_2

6. Formaldehyde extrusion  pp
   Formaldehyde [cytosol] + H+ [periplasm] → Formaldehyde [periplasm] + H+ [cytosol]
   Genes: k141_1744_25

7. Indole 3 acetic acid export  periplasm
   H+ [periplasm] + Indole 3 acetate [cytosol] → H+ [cytosol] + Indole 3 acetate [periplasm]

8. Indole transport out via proton antiport  cytosolexternal
   H+ [periplasm] + Indole [cytosol] → H+ [cytosol] + Indole [extracellular space]
   Genes: k141_2637_3 or (k141_1264_30 and k141_1558_1 and k141_177_14)

9. Indole transport out via proton antiport  periplasmexternal
   H+ [periplasm] + Indole [periplasm] → H+ [cytosol] + Indole [extracellular space]
   Genes: k141_2637_3 or (k141_1264_30 and k141_1558_1 and k141_177_14)

10. M xylene  transport out via proton antiport  cytosolexternal
   H+ [periplasm] + M-Xylene [cytosol] → H+ [cytosol] + M-Xylene [extracellular space]
   Genes: k141_2637_3 or (k141_1264_30 and k141_1558_1 and k141_177_14)

11. M xylene transport out via proton antiport  periplasmexternal
   H+ [periplasm] + M-Xylene [periplasm] → H+ [cytosol] + M-Xylene [extracellular space]
   Genes: k141_2637_3 or (k141_1264_30 and k141_1558_1 and k141_177_14)

12. Phenylethanol extrusiont via ABC system
   ATP [cytosol] + H2O [cytosol] + Phenylethyl alcohol [cytosol] → ADP [cytosol] + H+ [cytosol] + Phenylethyl alcohol [extracellular space] + Phosphate [cytosol]
   Genes: k141_209_2 and k141_2178_4

13. P xylene  transport out via proton antiport  cytosolexternal
   H+ [periplasm] + P-methyltoluene [cytosol] → H+ [cytosol] + P-methyltoluene [extracellular space]
   Genes: k141_2637_3 or (k141_1264_30 and k141_1558_1 and k141_177_14)

14. P xylene transport out via proton antiport  periplasmexternal
   H+ [periplasm] + P-methyltoluene [periplasm] → H+ [cytosol] + P-methyltoluene [extracellular space]
   Genes: k141_2637_3 or (k141_1264_30 and k141_1558_1 and k141_177_14)

15. Toluene  transport out via proton antiport  cytosolexternal
   H+ [periplasm] + Toluene [cytosol] → H+ [cytosol] + Toluene [extracellular space]
   Genes: k141_2637_3 or (k141_1264_30 and k141_1558_1 and k141_177_14)

16. Toluene  transport out via proton antiport  cytosolperiplasm
   H+ [periplasm] + Toluene [cytosol] → H+ [cytosol] + Toluene [periplasm]
   Genes: k141_177_11

17. Toluene transport out via proton antiport  periplasmexternal
   H+ [periplasm] + Toluene [periplasm] → H+ [cytosol] + Toluene [extracellular space]
   Genes: k141_2637_3 or (k141_1264_30 and k141_1558_1 and k141_177_14)

18. Tetracycline transport via TtgABC  system
   H+ [periplasm] + Tetracycline [cytosol] → H+ [cytosol] + Tetracycline [extracellular space]
   Genes: k141_2637_3 or (k141_1264_30 and k141_1558_1 and k141_177_14)

19. Tetracycline Efflux  MSF
   H+ [periplasm] + Tetracycline [cytosol] → H+ [cytosol] + Tetracycline [periplasm]
   Genes: k141_177_11

Genes: k141_2637_3, k141_1264_30, k141_1558_1, k141_177_14, k141_209_2, k141_2178_4, k141_532_1, k141_532_2, k141_1744_25, k141_177_11